One subsystem of iRC1080_updated (Total-RD/BioModTool), a genome-scale metabolic model of an organism or community that the file does not name: 51 reactions and 31 genes.

1. 1-deoxy-D-xylulose-5-phosphate synthase, EC 2.2.1.7
   D-glyceraldehyde 3-phosphate + H+ + Pyruvate → CO2 + 1-Deoxy-D-xylulose 5-phosphate  (chloroplast)
   Genes: CRv4_Au5.s7.g14558.t1

2. 1-deoxy-D-xylulose-5-phosphate reductoisomerase, EC 1.1.1.267
   1-Deoxy-D-xylulose 5-phosphate + H+ + NADPH ⇌ 2-C-Methyl-D-erythritol 4-phosphate + NADP+  (chloroplast)
   Genes: CRv4_Au5.s12.g3984.t1

3. 2-C-methyl-D-erythritol 4-phosphate cytidylyltransferase, EC 2.7.7.60
   2-C-Methyl-D-erythritol 4-phosphate + CTP ⇌ 4-(Cytidine 5'-diphospho)-2-C-methyl-D-erythritol + Diphosphate  (chloroplast)
   Genes: CRv4_Au5.s1.g2318.t1

4. 4-(cytidine 5'-diphospho)-2-C-methyl-D-erythritol kinase, EC 2.7.1.148
   4-(Cytidine 5'-diphospho)-2-C-methyl-D-erythritol + ATP → ADP + H+ + 2-Phospho-4-(cytidine 5'-diphospho)-2-C-methyl-D-erythritol  (chloroplast)
   Genes: CRv4_Au5.s2.g9701.t1

5. 2-C-methyl-D-erythritol 2,4-cyclodiphosphate synthase, EC 4.6.1.12
   2-Phospho-4-(cytidine 5'-diphospho)-2-C-methyl-D-erythritol ⇌ 2-C-Methyl-D-erythritol 2,4-cyclodiphosphate + CMP  (chloroplast)
   Genes: CRv4_Au5.s12.g3144.t1

6. 4-hydroxy-3-methylbut-2-en-1-yl diphosphate synthase, EC 1.17.4.3
   2-C-Methyl-D-erythritol 2,4-cyclodiphosphate + Protein dithiol ⇌ H+ + 1-Hydroxy-2-methyl-2-butenyl 4-diphosphate + H2O + Protein disulfide  (chloroplast)
   Genes: CRv4_Au5.s12.g2885.t1

7. isopentenyl-diphosphate synthase, EC 1.17.1.2
   H+ + 1-Hydroxy-2-methyl-2-butenyl 4-diphosphate + NADPH → H2O + Isopentenyl diphosphate + NADP+  (chloroplast)
   Genes: CRv4_Au5.s8.g14922.t1

8. farnesyl pyrophosphate synthase, chloroplast, EC 2.5.1.10
   Geranyl diphosphate + Isopentenyl diphosphate → trans,trans-Farnesyl diphosphate + H+ + Diphosphate  (chloroplast)
   Genes: CRv4_Au5.s3.g11293.t1

9. geranylgeranyl diphosphate synthase
   trans,trans-Farnesyl diphosphate + Isopentenyl diphosphate → Geranylgeranyl diphosphate + H+ + Diphosphate  (chloroplast)
   Genes: CRv4_Au5.s12.g2763.t1

10. geranylgeranyl diphosphate reductase, EC 1.3.1.83
   Geranylgeranyl diphosphate + 3 H+ + 3 NADPH ⇌ 3 NADP+ + Phytyl diphosphate  (chloroplast)
   Genes: CRv4_Au5.s1.g1986.t1

11. homogentisate phytyltransferase, EC 2.5.1.115
   Homogentisate + Phytyl diphosphate → CO2 + 2-Methyl-6-phytylquinol + Diphosphate  (chloroplast)

12. 2-methyl-6-phytylquinol methyltransferase, EC 2.1.1.295
   S-Adenosyl-L-methionine + 2-Methyl-6-phytylquinol ⇌ S-Adenosyl-L-homocysteine + 2,3-Dimethyl-5-phytylquinol + H+  (chloroplast)
   Genes: CRv4_Au5.s14.g5567.t1

13. tocopherol cyclase (gamma), EC 5.5.1.24
   2,3-Dimethyl-5-phytylquinol → gamma-Tocopherol  (chloroplast)
   Genes: CRv4_Au5.s1.g1248.t1

14. gamma-tocopherol methyltransferase, EC 2.1.1.95
   S-Adenosyl-L-methionine + gamma-Tocopherol → S-Adenosyl-L-homocysteine + alpha-Tocopherol + H+  (chloroplast)
   Genes: CRv4_Au5.s9.g15342.t1

15. tocopherol cyclase (delta), EC 5.5.1.24
   2-Methyl-6-phytylquinol → delta-Tocopherol  (chloroplast)
   Genes: CRv4_Au5.s1.g1248.t1

16. delta-tocopherol methyltransferase, EC 2.1.1.95
   S-Adenosyl-L-methionine + delta-Tocopherol → S-Adenosyl-L-homocysteine + beta-Tocopherol + H+  (chloroplast)
   Genes: CRv4_Au5.s9.g15342.t1

17. beta-tocopherol methyltransferase
   S-Adenosyl-L-methionine + beta-Tocopherol → S-Adenosyl-L-homocysteine + alpha-Tocopherol + H+  (chloroplast)

18. geranyl pyrophosphate synthase, chloroplast, EC 2.5.1.1
   Dimethylallyl diphosphate + Isopentenyl diphosphate → Geranyl diphosphate + H+ + Diphosphate  (chloroplast)
   Genes: CRv4_Au5.s12.g2763.t1

19. isopentenyl-diphosphate Delta-isomerase, chloroplast, EC 5.3.3.2
   Isopentenyl diphosphate → Dimethylallyl diphosphate  (chloroplast)
   Genes: CRv4_Au5.s44.g11901.t1

20. dimethylallyl-diphosphate synthase, EC 1.17.1.2
   H+ + 1-Hydroxy-2-methyl-2-butenyl 4-diphosphate + NADPH → Dimethylallyl diphosphate + H2O + NADP+  (chloroplast)
   Genes: CRv4_Au5.s8.g14922.t1

21. isopentenyl-diphosphate Delta-isomerase
   Isopentenyl diphosphate → Dimethylallyl diphosphate  (cytosol)
   Genes: CRv4_Au5.s8.g15097.t1 or CRv4_Au5.s44.g11901.t1

22. geranyl pyrophosphate synthase
   Dimethylallyl diphosphate + Isopentenyl diphosphate → Geranyl diphosphate + Diphosphate  (cytosol)
   Genes: CRv4_Au5.s12.g2763.t1

23. farnesyl pyrophosphate synthase
   Geranyl diphosphate + Isopentenyl diphosphate → trans,trans-Farnesyl diphosphate + Diphosphate  (cytosol)
   Genes: CRv4_Au5.s3.g11293.t1

24. presqualene-diphosphate synthase, EC 2.5.1.103, 2.5.1.21, 2.5.1.96
   2 trans,trans-Farnesyl diphosphate → Diphosphate + Presqualene diphosphate  (cytosol)
   Genes: CRv4_Au5.s3.g10656.t1

25. squalene synthase, EC 1.3.1.96, 2.5.1.21
   H+ + NADPH + Presqualene diphosphate → NADP+ + Diphosphate + Squalene  (cytosol)
   Genes: CRv4_Au5.s3.g10656.t1

26. squalene monooxygenase, EC 1.14.13.132, 1.14.14.17, 1.14.99.7
   H+ + NADPH + O2 + Squalene ⇌ H2O + NADP+ + (S)-Squalene-2,3-epoxide  (cytosol)
   Genes: CRv4_Au5.s15.g5960.t1

27. cycloartenol synthase, EC 5.4.99.8
   (S)-Squalene-2,3-epoxide ⇌ Cycloartenol  (cytosol)
   Genes: CRv4_Au5.s1.g1194.t1

28. cycloartenol 24-C-methyltransferase, EC 2.1.1.142, 2.1.1.41
   S-Adenosyl-L-methionine + Cycloartenol ⇌ S-Adenosyl-L-homocysteine + H+ + 24-Methylenecycloartanol  (cytosol)
   Genes: CRv4_Au5.s12.g3146.t1

29. cycloeucalenol synthase
   2 H+ + 24-Methylenecycloartanol + NADPH + 2 O2 ⇌ Cycloeucalenol + Formate + 2 H2O + NADP+  (cytosol)

30. cycloeucalenol cycloisomerase, EC 5.5.1.9
   Cycloeucalenol ⇌ Obtusifoliol  (cytosol)
   Genes: CRv4_Au5.s16.g6208.t1

31. obtusifoliol,NADPH:oxygen oxidoreductase (14-methyl cleaving), EC 1.14.13.70
   2 H+ + 3 NADPH + 3 O2 + Obtusifoliol → Formate + 4 H2O + 4alpha-Methyl-5alpha-ergosta-8,14,24(28)-trien-3beta-ol + 3 NADP+  (cytosol)
   Genes: CRv4_Au5.s2.g8646.t1

32. 4alpha-methylzymosterol demethylase
   4alpha-Methylzymosterol + 2 H+ + NADPH + 2 O2 ⇌ Formate + 2 H2O + NADP+ + Zymosterol  (cytosol)

33. lanosterol,NADPH:oxygen oxidoreductase (14-methyl cleaving)
   2 H+ + Lanosterol + 3 NADPH + 3 O2 ⇌ 4,4-Dimethyl-5alpha-cholesta-8,14,24-trien-3beta-ol + Formate + 4 H2O + 3 NADP+  (cytosol)
   Genes: CRv4_Au5.s2.g8646.t1

34. 4,4-dimethyl-5alpha-cholesta-8,24-dien-3beta-ol:NADP+ D14-oxidoreductase
   4,4-Dimethyl-5alpha-cholesta-8,14,24-trien-3beta-ol + H+ + NADPH ⇌ 4,4-dimethyl-5alpha-cholesta-8,24-dien-3beta-ol + NADP+  (cytosol)
   Genes: CRv4_Au5.s2.g8341.t1

35. 4,4-dimethyl-5alpha-cholesta-8,24-dien-3beta-ol monooxygenase
   4,4-dimethyl-5alpha-cholesta-8,24-dien-3beta-ol + 2 H+ + 3 NADPH + 3 O2 ⇌ 4alpha-Methylzymosterol-4-carboxylate + 4 H2O + 3 NADP+  (cytosol)
   Genes: CRv4_Au5.s2.g8869.t1

36. 4alpha-methylzymosterol-4-carboxylate 3-dehydrogenase (decarboxylating)
   4alpha-Methylzymosterol-4-carboxylate + NADP+ → 3-Keto-4-methylzymosterol + CO2 + NADPH  (cytosol)
   Genes: CRv4_Au5.s12.g3440.t1

37. 4alpha-methylzymosterol reductase
   3-Keto-4-methylzymosterol + 2 H2O + NADP+ ⇌ 4alpha-Methylzymosterol + H+ + NADPH + O2  (cytosol)

38. delta8,24-cholestadien-3beta-ol delta7-delta8-isomerase, EC 5.3.3.5
   Zymosterol → 5alpha-Cholesta-7,24-dien-3beta-ol  (cytosol)
   Genes: CRv4_Au5.s12.g4221.t1 or CRv4_Au5.s12.g4222.t1

39. 5alpha-cholesta-7,24-dien-3beta-ol D24-reductase, EC 1.3.1.72
   5alpha-Cholesta-7,24-dien-3beta-ol + H+ + NADPH → Lathosterol + NADP+  (cytosol)

40. lathosterol, NADPH:oxygen 5-oxidoreductase, EC 1.14.21.6
   H+ + Lathosterol + NADPH + O2 → Cholesta-5,7-dien-3beta-ol + 2 H2O + NADP+  (cytosol)
   Genes: CRv4_Au5.s16.g6338.t1

41. vitamin D3 synthesis (non-enzymatic, UV-light requiring)
   Cholesta-5,7-dien-3beta-ol + photon (281 to 306 nm, UVB) → Vitamin D3  (cytosol)

42. calcidiol synthase
   Reduced ferredoxin + O2 + Vitamin D3 ⇌ 25-Hydroxyvitamin D3 + Oxidized ferredoxin + H2O  (cytosol)
   Genes: CRv4_Au5.s1.g1092.t1 or CRv4_Au5.s12.g2838.t1 or CRv4_Au5.s6.g13230.t1

43. calcidiol 1-monooxygenase, EC 1.14.13.13
   25-Hydroxyvitamin D3 + H+ + NADPH + O2 ⇌ Calcitriol + H2O + NADP+  (cytosol)
   Genes: CRv4_Au5.s16.g6244.t1

44. 7-dehydrodesmosterol desaturase
   5alpha-Cholesta-7,24-dien-3beta-ol + FAD ⇌ 7-Dehydrodesmosterol + FADH2  (cytosol)

45. 7-dehydroesmosterol reductase, EC 1.3.1.72
   7-Dehydrodesmosterol + H+ + NADPH → Cholesta-5,7-dien-3beta-ol + NADP+  (cytosol)

46. desmosterol desaturase
   7-Dehydrodesmosterol + FADH2 ⇌ Desmosterol + FAD  (cytosol)

47. desmosterol reductase, EC 1.3.1.72
   Desmosterol + H+ + NADPH → Cholesterol + NADP+  (cytosol)

48. zymosterol reductase, EC 1.3.1.72
   H+ + NADPH + Zymosterol → NADP+ + Zymostenol  (cytosol)

49. 5alpha-cholest-7-en-3beta-ol delta7-delta8-isomerase, EC 5.3.3.5
   Zymostenol → Lathosterol  (cytosol)
   Genes: CRv4_Au5.s12.g4221.t1 or CRv4_Au5.s12.g4222.t1

50. 4alpha-methyl-5alpha-ergosta-8,14,24(28)-trien-3beta-ol reductase, EC 1.3.1.70
   H+ + 4alpha-Methyl-5alpha-ergosta-8,14,24(28)-trien-3beta-ol + NADPH ⇌ 4alpha-Methylfecosterol + NADP+  (cytosol)
   Genes: CRv4_Au5.s2.g8341.t1

51. lanosterol synthase
   (S)-Squalene-2,3-epoxide ⇌ Lanosterol  (cytosol)

Genes: CRv4_Au5.s2.g8869.t1, CRv4_Au5.s2.g8341.t1, CRv4_Au5.s12.g3440.t1, CRv4_Au5.s16.g6244.t1, CRv4_Au5.s1.g1092.t1, CRv4_Au5.s12.g2838.t1, CRv4_Au5.s6.g13230.t1, CRv4_Au5.s1.g1194.t1, CRv4_Au5.s12.g4221.t1, CRv4_Au5.s12.g4222.t1, CRv4_Au5.s2.g9701.t1, CRv4_Au5.s1.g2318.t1, CRv4_Au5.s12.g3146.t1, CRv4_Au5.s16.g6208.t1, CRv4_Au5.s12.g3984.t1, CRv4_Au5.s7.g14558.t1, CRv4_Au5.s3.g11293.t1, CRv4_Au5.s1.g1986.t1, CRv4_Au5.s12.g2763.t1, CRv4_Au5.s12.g2885.t1, CRv4_Au5.s8.g15097.t1, CRv4_Au5.s44.g11901.t1, CRv4_Au5.s8.g14922.t1, CRv4_Au5.s2.g8646.t1, CRv4_Au5.s16.g6338.t1, CRv4_Au5.s12.g3144.t1, CRv4_Au5.s14.g5567.t1, CRv4_Au5.s3.g10656.t1, CRv4_Au5.s15.g5960.t1, CRv4_Au5.s1.g1248.t1, CRv4_Au5.s9.g15342.t1

Subsystem: Biosynthesis of steroids